AGORA2 Streptococcus salivarius K12: Bile acid metabolism
Organism: Streptococcus salivarius K12
3 reactions and 4 genes.

1. 7alpha,12alpha-dihydroxy-3-oxochol-4-enoate hydro-lyase (DHOCEHL)
   7alpha,12alpha-Dihydroxy-3-oxochol-4-enoate ⇌ H2O + 12alpha-Hydroxy-3-oxochola-4,6-dienoate  (cytosol)
   Genes: WP_002886048.1

2. Glycodeoxycholate hydrolysis by bile salt hydrolase (EC 3.5.1.24) (GDCABSHe)
   Glycodeoxycholic Acid + H2O → deoxycholic acid + Glycine + H+  (extracellular space)
   Genes: WP_050989606.1 or WP_037597645.1 or RSSL_RS04875

3. Taurodeoxycholate hydrolysis by bile salt hydrolase (EC 3.5.1.24) (TDCABSHe)
   H2O + Taurodeoxycholic acid → deoxycholic acid + Taurine  (extracellular space)
   Genes: WP_037597645.1 or RSSL_RS04875 or WP_050989606.1